B_wexlerae (DriesClose/Validation-PaRMMoSaHN): L-leucine degradation V (oxidative Stickland reaction)
Organism: an organism or community that the file does not name
4 reactions and 2 genes.

reaction | equation | compartment | EC | gene rule | PMID
L-Leucine:2-oxoglutarate aminotransferase | 2-Oxoglutarate + L-Leucine <=> L-Glutamate + 4MOP | cytosol | 2.6.1.42 | KMAKEL_03075 | -
L-Valine:2-oxoglutarate aminotransferase | 2-Oxoglutarate + L-Valine <=> L-Glutamate + 3-Methyl-2-oxobutanoate | cytosol | 2.6.1.42 | KMAKEL_03075 | -
L-Isoleucine:2-oxoglutarate aminotransferase | 2-Oxoglutarate + L-Isoleucine <=> L-Glutamate + 3MOP | cytosol | 2.6.1.42 | KMAKEL_03075 | -
2-oxobutanoate:ferredoxin 2-oxidoreductase (CoA-propionylating) | CoA + 2-Oxobutyrate + 2 Oxidizedferredoxin => H+ + CO2 + Propionyl-CoA + 2 Reducedferredoxin | cytosol | 1.2.7.1, 1.2.7.2 | KMAKEL_18900 | -

Genes: KMAKEL_03075, KMAKEL_18900